Alternate Carbon Metabolism in Mycolicibacterium smegmatis MC2 155
Subsystem of No description (dengxiao01/model_contorl), a genome-scale metabolic model of Mycolicibacterium smegmatis MC2 155. It holds 6 reactions and 7 genes.
The model file names no subsystems; reactions are grouped by the subsystem or pathway that their identifiers have in BiGG, VMH, KEGG or MetaCyc, so a group may be only a fragment of its pathway.

1. mnxr100679, EC 4.1.2.52, 4.1.2.n4, 4.1.3.17, 4.1.3.39
   (S)-4-hydroxy-2-oxopentanoate <=> pyruvate + acetaldehyde  (generic compartment 1)
   Genes: MSMEG_4150;MSMEI_4052 or bphI-2;MSMEG_5937;MSMEI_5778

2. mnxr115917, EC 3.5.99.6
   alpha-D-glucosamine 6-phosphate + H2O <=> beta-D-fructose 6-phosphate + NH4(+)  (generic compartment 1)
   Genes: nagB;MSMEG_2118;MSMEI_2070

3. mnxr145622, EC 4.2.1.99
   (2S,3R)-3-hydroxybutane-1,2,3-tricarboxylate <=> 2-methyl-cis-aconitate + H2O  (generic compartment 1)
   Genes: acnA;acn;MSMEG_3143;MSMEI_3062

4. mnxr145720, EC 5.4.99.16
   D-maltose <=> alpha,alpha-trehalose  (generic compartment 1)
   Genes: treS;MSMEG_6515;MSMEI_6343

5. mnxr172016, EC 2.4.1.15
   UDP + H(+) + alpha,alpha-trehalose 6-phosphate <=> UDP-alpha-D-glucose + D-glucose 6-phosphate  (generic compartment 1)
   Genes: otsA;MSMEG_5892;MSMEI_5731

6. mnxr94903, EC 1.14.13.127
   NADH + 3-(3-hydroxyphenyl)propanoate + H(+) + O2 <=> 3-(2,3-dihydroxyphenyl)propanoate + NAD(+) + H2O  (generic compartment 1)
   Genes: mhpA;MSMEG_4866;MSMEI_4741

Genes: MSMEG_4150;MSMEI_4052, bphI-2;MSMEG_5937;MSMEI_5778, nagB;MSMEG_2118;MSMEI_2070, acnA;acn;MSMEG_3143;MSMEI_3062, treS;MSMEG_6515;MSMEI_6343, otsA;MSMEG_5892;MSMEI_5731, mhpA;MSMEG_4866;MSMEI_4741